Generated by homology with MetaCyc database (JunGeng/Microbiota-D3): dTDP-D-olivose, dTDP-D-oliose and dTDP-D-mycarose biosynthesis
Organism: Anaerostipes caccae L1-92
3 reactions and 4 genes.

1. glucose-1-phosphate thymidylyltransferase;dTDP-glucose pyrophosphorylase, EC 2.7.7.24
   alpha-D-glucopyranose 1-phosphate + H+ + dTTP => dTDP-alpha-D-glucose + diphosphate  (system)
   Genes: WP_006566847.1 or WP_006568204.1

2. dTDP-glucose 4,6-dehydratase;dTDP-D-glucose 4,6-dehydratase;dTDP-glucose-4,6-dehydratase, EC 4.2.1.46
   dTDP-alpha-D-glucose => dTDP-4-dehydro-6-deoxy-alpha-D-glucopyranose + H2O  (system)
   Genes: WP_006568205.1

3. dTDP-2,6-dideoxy-D-glycero-hex-2-enos-4-ulose 3-ketoreductase;dTDP-3,4-didehydro-2,6-dideoxy-alpha-D-glucose reductase;dTDP-3,4-diketo-2,6-dideoxy-D-glucose 3-ketoreductase, EC 1.1.1.384
   dTDP-3,4-didehydro-2,6-dideoxy-alpha-D-glucose + NADPH + H+ => dTDP-4-dehydro-2,6-dideoxy-alpha-D-threo-hexopyranose + NADP+  (system)
   Genes: WP_006568867.1
   Evidence: PMID 11932454

Genes: WP_006566847.1, WP_006568204.1, WP_006568205.1, WP_006568867.1